AGORA2 Escherichia coli 99 0814: Transport, periplasmatic (part 3 of 6)
Organism: Escherichia coli 99 0814
1142 reactions.

374. cerivastatin-M23-glucuronide diffusion extracellular to periplasm (CVM23GLUCtex)
   cerivastatin-M23-glucuronide [extracellular space] <=> cerivastatin-M23-glucuronide [periplasm]

375. Glucuronate transport in via proton symport cerivastatin-M23-glucuronide, periplasmatic (CVM23GLUCt2pp)
   cerivastatin-M23-glucuronide [periplasm] + H+ [periplasm] => cerivastatin-M23-glucuronide [cytosol] + H+ [cytosol]

376. Cyanate diffusion extracellular to periplasm (CYNTtex)
   Cyanate [extracellular space] <=> Cyanate [periplasm]

377. Cyanate transport via proton symport, periplasmatic (CYNTt2pp)
   Cyanate [periplasm] + H+ [periplasm] => Cyanate [cytosol] + H+ [cytosol]

378. Cytidine diffusion extracellular to periplasm (CYTDtex)
   Cytidine [extracellular space] <=> Cytidine [periplasm]

379. cytidine transport in via proton symport, periplasmatic (CYTDt2pp)
   Cytidine [periplasm] + H+ [periplasm] => Cytidine [cytosol] + H+ [cytosol]

380. Cytidine Transport in via Sodium Symport, periplasmatic (CYTDt4pp)
   Cytidine [periplasm] + Sodium [periplasm] => Cytidine [cytosol] + Sodium [cytosol]

381. Clonazepam diffusion extracellular to periplasm (CZPtex)
   Clonazepam [extracellular space] <=> Clonazepam [periplasm]

382. Deaminated Amiodarone Glucuronide (M14) diffusion extracellular to periplasm (DAA_GLCtex)
   Deaminated Amiodarone Glucuronide (M14) [extracellular space] <=> Deaminated Amiodarone Glucuronide (M14) [periplasm]

383. Glucuronate transport in via proton symport Deaminated Amiodarone Glucuronide (M14), periplasmatic (DAA_GLCt2pp)
   Deaminated Amiodarone Glucuronide (M14) [periplasm] + H+ [periplasm] => Deaminated Amiodarone Glucuronide (M14) [cytosol] + H+ [cytosol]

384. beta-glucuronidase reaction product export Deaminated Amiodarone (M5), periplasmatic (DAAtepp)
   Deaminated Amiodarone (M5) [cytosol] => Deaminated Amiodarone (M5) [periplasm]

385. Deaminated Amiodarone (M5) diffusion extracellular to periplasm (DAAtex)
   Deaminated Amiodarone (M5) [extracellular space] <=> Deaminated Amiodarone (M5) [periplasm]

386. 2-deoxyadenosine diffusion extracellular to periplasm (DAD_2tex)
   2-deoxyadenosine [extracellular space] <=> 2-deoxyadenosine [periplasm]

387. deoxyadenosine transport in via proton symport reversible, periplasmatic (DADNt2rpp)
   2-deoxyadenosine [periplasm] + H+ [periplasm] <=> 2-deoxyadenosine [cytosol] + H+ [cytosol]

388. Diclofenac Acyl Glucuronide diffusion extracellular to periplasm (DCF_GLCtex)
   Diclofenac Acyl Glucuronide [extracellular space] <=> Diclofenac Acyl Glucuronide [periplasm]

389. Glucuronate transport in via proton symport Diclofenac Acyl Glucuronide, periplasmatic (DCF_GLCt2pp)
   Diclofenac Acyl Glucuronide [periplasm] + H+ [periplasm] => Diclofenac Acyl Glucuronide [cytosol] + H+ [cytosol]

390. beta-glucuronidase reaction product export Diclofenac, periplasmatic (DCFtepp)
   Diclofenac [cytosol] => Diclofenac [periplasm]

391. Diclofenac diffusion extracellular to periplasm (DCFtex)
   Diclofenac [extracellular space] <=> Diclofenac [periplasm]

392. deoxycholic acid diffusion extracellular to periplasm (DCHACtex)
   deoxycholic acid [extracellular space] <=> deoxycholic acid [periplasm]

393. Deoxycytidine diffusion extracellular to periplasm (DCYTtex)
   Deoxycytidine [extracellular space] <=> Deoxycytidine [periplasm]

394. deoxycytidine transport in via proton symport reversible, periplasmatic (DCYTt2rpp)
   Deoxycytidine [periplasm] + H+ [periplasm] <=> Deoxycytidine [cytosol] + H+ [cytosol]

395. Di-N-Desethylamiodarone Glucuronide Conjugate (DDEA_Glc)  diffusion extracellular to periplasm (DDEA_GLCtex)
   Di-N-Desethylamiodarone Glucuronide Conjugate (DDEA_Glc) [extracellular space] <=> Di-N-Desethylamiodarone Glucuronide Conjugate (DDEA_Glc) [periplasm]

396. Glucuronate transport in via proton symport Di-N-Desethylamiodarone Glucuronide Conjugate (DDEA_Glc), periplasmatic (DDEA_GLCt2pp)
   Di-N-Desethylamiodarone Glucuronide Conjugate (DDEA_Glc) [periplasm] + H+ [periplasm] => Di-N-Desethylamiodarone Glucuronide Conjugate (DDEA_Glc) [cytosol] + H+ [cytosol]

397. beta-glucuronidase reaction product export Di-N-Desethylamiodarone (DDEA), periplasmatic (DDEAtepp)
   Di-N-Desethylamiodarone (DDEA) [cytosol] => Di-N-Desethylamiodarone (DDEA) [periplasm]

398. Di-N-Desethylamiodarone (DDEA)  diffusion extracellular to periplasm (DDEAtex)
   Di-N-Desethylamiodarone (DDEA) [extracellular space] <=> Di-N-Desethylamiodarone (DDEA) [periplasm]

399. Desmethylastemozole Glucuronide diffusion extracellular to periplasm (DES_ASTZL_GLCtex)
   Desmethylastemozole Glucuronide [extracellular space] <=> Desmethylastemozole Glucuronide [periplasm]

400. Glucuronate transport in via proton symport Desmethylastemozole Glucuronide, periplasmatic (DES_ASTZL_GLCt2pp)
   Desmethylastemozole Glucuronide [periplasm] + H+ [periplasm] => Desmethylastemozole Glucuronide [cytosol] + H+ [cytosol]

401. beta-glucuronidase reaction product export Desmethylastemizole, periplasmatic (DES_ASTZLtepp)
   Desmethylastemizole [cytosol] => Desmethylastemizole [periplasm]

402. Desmethylastemizole diffusion extracellular to periplasm (DES_ASTZLtex)
   Desmethylastemizole [extracellular space] <=> Desmethylastemizole [periplasm]

403. Gemcitabine diffusion extracellular to periplasm (DFDCYTDtex)
   Gemcitabine [extracellular space] <=> Gemcitabine [periplasm]

404. Cytidine Deaminase (Gemcitabine), periplasmatic (DFDCYTDDepp)
   Gemcitabine + H2O + H+ => 2,2-Difluorodeoxyuridine + Ammonium  (periplasm)

405. 2,2-Difluorodeoxyuridine diffusion extracellular to periplasm (DFDURItex)
   2,2-Difluorodeoxyuridine [extracellular space] <=> 2,2-Difluorodeoxyuridine [periplasm]

406. glycochenodeoxycholate diffusion extracellular to periplasm (DGCHOLtex)
   glycochenodeoxycholate [extracellular space] <=> glycochenodeoxycholate [periplasm]

407. Deoxyguanosine diffusion extracellular to periplasm (DGSNtex)
   Deoxyguanosine [extracellular space] <=> Deoxyguanosine [periplasm]

408. deoxyguanosine transport in via proton symport, periplasmatic (DGSNt2pp)
   Deoxyguanosine [periplasm] + H+ [periplasm] => Deoxyguanosine [cytosol] + H+ [cytosol]

409. 2,3-dihydroxicinnamic acid diffusion extracellular to periplasm (DHCINNMtex)
   2,3-dihydroxicinnamic acid [extracellular space] <=> 2,3-dihydroxicinnamic acid [periplasm]

410. 2,3-dihydroxicinnamic acid transport in via proton symport reversible, periplasmatic (DHCINNMt2rpp)
   2,3-dihydroxicinnamic acid [periplasm] + H+ [periplasm] <=> 2,3-dihydroxicinnamic acid [cytosol] + H+ [cytosol]

411. 3-(2,3-Dihydroxyphenyl)propanoate diffusion extracellular to periplasm (DHPPPNtex)
   3-(2,3-Dihydroxyphenyl)propanoate [extracellular space] <=> 3-(2,3-Dihydroxyphenyl)propanoate [periplasm]

412. 3-(2,3-Dihydroxyphenyl)propanoate transport in via proton symport reversible, periplasmatic (DHPPPNt2rpp)
   3-(2,3-Dihydroxyphenyl)propanoate [periplasm] + H+ [periplasm] <=> 3-(2,3-Dihydroxyphenyl)propanoate [cytosol] + H+ [cytosol]

413. Digoxin 16-Glucuronide diffusion extracellular to periplasm (DIGOXIN_GLCtex)
   Digoxin 16-Glucuronide [extracellular space] <=> Digoxin 16-Glucuronide [periplasm]

414. Glucuronate transport in via proton symport Digoxin 16-Glucuronide, periplasmatic (DIGOXIN_GLCt2pp)
   Digoxin 16-Glucuronide [periplasm] + H+ [periplasm] => Digoxin 16-Glucuronide [cytosol] + H+ [cytosol]

415. beta-glucuronidase reaction product export Digoxin, periplasmatic (DIGOXINtepp)
   Digoxin [cytosol] => Digoxin [periplasm]

416. Digoxin diffusion extracellular to periplasm (DIGOXINtex)
   Digoxin [extracellular space] <=> Digoxin [periplasm]

417. Deoxyinosine diffusion extracellular to periplasm (DINtex)
   Deoxyinosine [extracellular space] <=> Deoxyinosine [periplasm]

418. deoxyinosine transport in via proton symport, periplasmatic (DINSt2pp)
   Deoxyinosine [periplasm] + H+ [periplasm] => Deoxyinosine [cytosol] + H+ [cytosol]

419. Deleobuvir Glucuronide diffusion extracellular to periplasm (DLB_GLCtex)
   Deleobuvir Glucuronide [extracellular space] <=> Deleobuvir Glucuronide [periplasm]

420. Glucuronate transport in via proton symport Deleobuvir Glucuronide, periplasmatic (DLB_GLCt2pp)
   Deleobuvir Glucuronide [periplasm] + H+ [periplasm] => Deleobuvir Glucuronide [cytosol] + H+ [cytosol]

421. beta-glucuronidase reaction product export Deleobuvir, periplasmatic (DLBtepp)
   Deleobuvir [cytosol] => Deleobuvir [periplasm]

422. Deleobuvir diffusion extracellular to periplasm (DLBtex)
   Deleobuvir [extracellular space] <=> Deleobuvir [periplasm]

423. Dimethylamine diffusion extracellular to periplasm (DMAtex)
   Dimethylamine [extracellular space] <=> Dimethylamine [periplasm]

424. Dimethylamine transport via proton symport, reversible, periplasmatic (DMAt2rpp)
   Dimethylamine [periplasm] + H+ [periplasm] <=> Dimethylamine [cytosol] + H+ [cytosol]

425. Dimethyl sulfoxide diffusion extracellular to periplasm (DMSOtex)
   Dimethyl sulfoxide [extracellular space] <=> Dimethyl sulfoxide [periplasm]

426. Dimethyl sulfide diffusion extracellular to periplasm (DMStex)
   Dimethyl sulfide [extracellular space] <=> Dimethyl sulfide [periplasm]

427. beta-glucuronidase reaction product export 5-O-Desmethyl Donepezil, periplasmatic (DNPZ_5DEStepp)
   5-O-Desmethyl Donepezil [cytosol] => 5-O-Desmethyl Donepezil [periplasm]

428. 5-O-Desmethyl Donepezil diffusion extracellular to periplasm (DNPZ_5DEStex)
   5-O-Desmethyl Donepezil [extracellular space] <=> 5-O-Desmethyl Donepezil [periplasm]

429. beta-glucuronidase reaction product export 6-O-Desmethyldonepezil, periplasmatic (DNPZ_6DEStepp)
   6-O-Desmethyldonepezil [cytosol] => 6-O-Desmethyldonepezil [periplasm]

430. 6-O-Desmethyldonepezil diffusion extracellular to periplasm (DNPZ_6DEStex)
   6-O-Desmethyldonepezil [extracellular space] <=> 6-O-Desmethyldonepezil [periplasm]

431. Donepezil Metabolite M11 diffusion extracellular to periplasm (DNPZ_M11tex)
   Donepezil Metabolite M11 [extracellular space] <=> Donepezil Metabolite M11 [periplasm]

432. Glucuronate transport in via proton symport Donepezil Metabolite M11, periplasmatic (DNPZ_M11t2pp)
   Donepezil Metabolite M11 [periplasm] + H+ [periplasm] => Donepezil Metabolite M11 [cytosol] + H+ [cytosol]

433. Donepezil Metabolite M12 diffusion extracellular to periplasm (DNPZ_M12tex)
   Donepezil Metabolite M12 [extracellular space] <=> Donepezil Metabolite M12 [periplasm]

434. Glucuronate transport in via proton symport Donepezil Metabolite M12, periplasmatic (DNPZ_M12t2pp)
   Donepezil Metabolite M12 [periplasm] + H+ [periplasm] => Donepezil Metabolite M12 [cytosol] + H+ [cytosol]

435. Donepezil Metabolite M13 diffusion extracellular to periplasm (DNPZ_M13tex)
   Donepezil Metabolite M13 [extracellular space] <=> Donepezil Metabolite M13 [periplasm]

436. Glucuronate transport in via proton symport Donepezil Metabolite M13, periplasmatic (DNPZ_M13t2pp)
   Donepezil Metabolite M13 [periplasm] + H+ [periplasm] => Donepezil Metabolite M13 [cytosol] + H+ [cytosol]

437. Donepezil Metabolite M14 diffusion extracellular to periplasm (DNPZ_M14tex)
   Donepezil Metabolite M14 [extracellular space] <=> Donepezil Metabolite M14 [periplasm]

438. Glucuronate transport in via proton symport Donepezil Metabolite M14, periplasmatic (DNPZ_M14t2pp)
   Donepezil Metabolite M14 [periplasm] + H+ [periplasm] => Donepezil Metabolite M14 [cytosol] + H+ [cytosol]

439. beta-glucuronidase reaction product export Donepezil Metabolite M9, periplasmatic (DNPZ_M9tepp)
   Donepezil Metabolite M9 [cytosol] => Donepezil Metabolite M9 [periplasm]

440. Donepezil Metabolite M9 diffusion extracellular to periplasm (DNPZ_M9tex)
   Donepezil Metabolite M9 [extracellular space] <=> Donepezil Metabolite M9 [periplasm]

441. Etravarine Dihydroxylated Glucuronide diffusion extracellular to periplasm (DOH_ETR_GLCtex)
   Etravarine Dihydroxylated Glucuronide [extracellular space] <=> Etravarine Dihydroxylated Glucuronide [periplasm]

442. Glucuronate transport in via proton symport Etravarine Dihydroxylated Glucuronide, periplasmatic (DOH_ETR_GLCt2pp)
   Etravarine Dihydroxylated Glucuronide [periplasm] + H+ [periplasm] => Etravarine Dihydroxylated Glucuronide [cytosol] + H+ [cytosol]

443. beta-glucuronidase reaction product export Etravarine Dihydroxylated (M4  M5  M6), periplasmatic (DOH_ETRtepp)
   Etravarine Dihydroxylated (M4, M5, M6) [cytosol] => Etravarine Dihydroxylated (M4, M5, M6) [periplasm]

444. Etravarine Dihydroxylated (M4, M5, M6) diffusion extracellular to periplasm (DOH_ETRtex)
   Etravarine Dihydroxylated (M4, M5, M6) [extracellular space] <=> Etravarine Dihydroxylated (M4, M5, M6) [periplasm]

445. Dihydroxyvoriconazole Glucuronide diffusion extracellular to periplasm (DOH_VCZ_GLCtex)
   Dihydroxyvoriconazole Glucuronide [extracellular space] <=> Dihydroxyvoriconazole Glucuronide [periplasm]

446. Glucuronate transport in via proton symport Dihydroxyvoriconazole Glucuronide, periplasmatic (DOH_VCZ_GLCt2pp)
   Dihydroxyvoriconazole Glucuronide [periplasm] + H+ [periplasm] => Dihydroxyvoriconazole Glucuronide [cytosol] + H+ [cytosol]

447. beta-glucuronidase reaction product export Dihydroxyvoriconazole, periplasmatic (DOH_VCZtepp)
   Dihydroxyvoriconazole [cytosol] => Dihydroxyvoriconazole [periplasm]

448. Dihydroxyvoriconazole diffusion extracellular to periplasm (DOH_VCZtex)
   Dihydroxyvoriconazole [extracellular space] <=> Dihydroxyvoriconazole [periplasm]

449. 2-deoxy-D-ribose diffusion extracellular to periplasm (DRIBtex)
   2-deoxy-D-ribose [extracellular space] <=> 2-deoxy-D-ribose [periplasm]

450. Deoxyribose transport via ABC system, periplasmatic (DRIBabcpp)
   ATP [cytosol] + 2-deoxy-D-ribose [periplasm] + H2O [cytosol] => ADP [cytosol] + 2-deoxy-D-ribose [cytosol] + H+ [cytosol] + phosphate [cytosol]

451. Deoxyuridine diffusion extracellular to periplasm (DURItex)
   Deoxyuridine [extracellular space] <=> Deoxyuridine [periplasm]

452. deoxyuridine transport in via proton symport, periplasmatic (DURIt2pp)
   Deoxyuridine [periplasm] + H+ [periplasm] => Deoxyuridine [cytosol] + H+ [cytosol]

453. Dextrorphan O-Glucuronide diffusion extracellular to periplasm (DXO_GLCtex)
   Dextrorphan O-Glucuronide [extracellular space] <=> Dextrorphan O-Glucuronide [periplasm]

454. Glucuronate transport in via proton symport Dextrorphan O-Glucuronide, periplasmatic (DXO_GLCt2pp)
   Dextrorphan O-Glucuronide [periplasm] + H+ [periplasm] => Dextrorphan O-Glucuronide [cytosol] + H+ [cytosol]

455. beta-glucuronidase reaction product export Dextrorphan, periplasmatic (DXOtepp)
   Dextrorphan [cytosol] => Dextrorphan [periplasm]

456. Dextrorphan diffusion extracellular to periplasm (DXOtex)
   Dextrorphan [extracellular space] <=> Dextrorphan [periplasm]

457. Efavirenz Glucuronide diffusion extracellular to periplasm (EFV_GLCtex)
   Efavirenz Glucuronide [extracellular space] <=> Efavirenz Glucuronide [periplasm]

458. Glucuronate transport in via proton symport Efavirenz Glucuronide, periplasmatic (EFV_GLCt2pp)
   Efavirenz Glucuronide [periplasm] + H+ [periplasm] => Efavirenz Glucuronide [cytosol] + H+ [cytosol]

459. beta-glucuronidase reaction product export Efavirenz, periplasmatic (EFVtepp)
   Efavirenz [cytosol] => Efavirenz [periplasm]

460. Efavirenz diffusion extracellular to periplasm (EFVtex)
   Efavirenz [extracellular space] <=> Efavirenz [periplasm]

461. Eltrombopag Glucuronide (M2) diffusion extracellular to periplasm (ELTR_GLCtex)
   Eltrombopag Glucuronide (M2) [extracellular space] <=> Eltrombopag Glucuronide (M2) [periplasm]

462. Glucuronate transport in via proton symport Eltrombopag Glucuronide (M2), periplasmatic (ELTR_GLCt2pp)
   Eltrombopag Glucuronide (M2) [periplasm] + H+ [periplasm] => Eltrombopag Glucuronide (M2) [cytosol] + H+ [cytosol]

463. Eltrombopag M3 (Glucuronide Conjugate) diffusion extracellular to periplasm (ELTR_M3tex)
   Eltrombopag M3 (Glucuronide Conjugate) [extracellular space] <=> Eltrombopag M3 (Glucuronide Conjugate) [periplasm]

464. Glucuronate transport in via proton symport Eltrombopag M3 (Glucuronide Conjugate), periplasmatic (ELTR_M3t2pp)
   Eltrombopag M3 (Glucuronide Conjugate) [periplasm] + H+ [periplasm] => Eltrombopag M3 (Glucuronide Conjugate) [cytosol] + H+ [cytosol]

465. Eltrombopag M4 (Glucuronide Conjugate) diffusion extracellular to periplasm (ELTR_M4tex)
   Eltrombopag M4 (Glucuronide Conjugate) [extracellular space] <=> Eltrombopag M4 (Glucuronide Conjugate) [periplasm]

466. Glucuronate transport in via proton symport Eltrombopag M4 (Glucuronide Conjugate), periplasmatic (ELTR_M4t2pp)
   Eltrombopag M4 (Glucuronide Conjugate) [periplasm] + H+ [periplasm] => Eltrombopag M4 (Glucuronide Conjugate) [cytosol] + H+ [cytosol]

467. beta-glucuronidase reaction product export Eltrombopag, periplasmatic (ELTRtepp)
   Eltrombopag [cytosol] => Eltrombopag [periplasm]

468. Eltrombopag diffusion extracellular to periplasm (ELTRtex)
   Eltrombopag [extracellular space] <=> Eltrombopag [periplasm]

469. 17beta-estradiol 3-glucosiduronic acid diffusion extracellular to periplasm (ESTRADIOLGLCtex)
   17beta-estradiol 3-glucosiduronic acid [extracellular space] <=> 17beta-estradiol 3-glucosiduronic acid [periplasm]

470. Glucuronate transport in via proton symport estradiol-17-glucuronide, periplasmatic (ESTRADIOLGLCt2ipp)
   17beta-estradiol 3-glucosiduronic acid [periplasm] + H+ [periplasm] => 17beta-estradiol 3-glucosiduronic acid [cytosol] + H+ [cytosol]

471. beta-glucuronidase reaction product export estradiol, periplasmatic (ESTRADIOLtepp)
   Estradiol c [cytosol] => Estradiol c [periplasm]

472. estradiol diffusion extracellular to periplasm (ESTRADIOLtex)
   Estradiol c [extracellular space] <=> Estradiol c [periplasm]

473. 16-Glucuronide-estriol diffusion extracellular to periplasm (ESTRIOLGLCtex)
   16-Glucuronide-estriol [extracellular space] <=> 16-Glucuronide-estriol [periplasm]

474. Glucuronate transport in via proton symport estriol-16-glucuronide, periplasmatic (ESTRIOLGLCt2pp)
   16-Glucuronide-estriol [periplasm] + H+ [periplasm] => 16-Glucuronide-estriol [cytosol] + H+ [cytosol]

475. beta-glucuronidase reaction product export estriol, periplasmatic (ESTRIOLtepp)
   Estriol c [cytosol] => Estriol c [periplasm]

476. estriol diffusion extracellular to periplasm (ESTRIOLtex)
   Estriol c [extracellular space] <=> Estriol c [periplasm]

477. estrone 3-glucosiduronic acid diffusion extracellular to periplasm (ESTRONEGLCtex)
   estrone 3-glucosiduronic acid [extracellular space] <=> estrone 3-glucosiduronic acid [periplasm]

478. Glucuronate transport in via proton symport Estrone-3-glucuronide, periplasmatic (ESTRONEGLCt2pp)
   estrone 3-glucosiduronic acid [periplasm] + H+ [periplasm] => estrone 3-glucosiduronic acid [cytosol] + H+ [cytosol]

479. estrone diffusion extracellular to periplasm (ESTRONEtex)
   Estrone cytosol [extracellular space] <=> Estrone cytosol [periplasm]

480. beta-glucuronidase reaction product export estrone, periplasmatic (ESTRONEtpp)
   Estrone cytosol [cytosol] => Estrone cytosol [periplasm]

481. etha[c] diffusion extracellular to periplasm (ETHAtex)
   Ethanolamine [extracellular space] <=> Ethanolamine [periplasm]

482. Ethanolamine transport in via proton symport, periplasmatic (ETHAt2pp)
   Ethanolamine [periplasm] + H+ [periplasm] => Ethanolamine [cytosol] + H+ [cytosol]

483. ethanesulfonate diffusion extracellular to periplasm (ETHSO3tex)
   ethanesulfonate [extracellular space] <=> ethanesulfonate [periplasm]

484. ethanesulfonate transport via ABC system, periplasmatic (ETHSO3abcpp)
   ATP [cytosol] + ethanesulfonate [periplasm] + H2O [cytosol] => ADP [cytosol] + ethanesulfonate [cytosol] + H+ [cytosol] + phosphate [cytosol]

485. ethanol diffusion extracellular to periplasm (ETOHtex)
   Ethanol [extracellular space] <=> Ethanol [periplasm]

486. ethanol reversible transport via proton symport, periplasmatic (ETOHt2rpp)
   Ethanol [periplasm] + H+ [periplasm] <=> Ethanol [cytosol] + H+ [cytosol]

487. Ezetimibe Glucuronide diffusion extracellular to periplasm (EZTMB_GLCtex)
   Ezetimibe Glucuronide [extracellular space] <=> Ezetimibe Glucuronide [periplasm]

488. Glucuronate transport in via proton symport Ezetimibe Glucuronide, periplasmatic (EZTMB_GLCt2pp)
   Ezetimibe Glucuronide [periplasm] + H+ [periplasm] => Ezetimibe Glucuronide [cytosol] + H+ [cytosol]

489. beta-glucuronidase reaction product export Ezetimibe, periplasmatic (EZTMBtepp)
   Ezetimibe [cytosol] => Ezetimibe [periplasm]

490. Ezetimibe diffusion extracellular to periplasm (EZTMBtex)
   Ezetimibe [extracellular space] <=> Ezetimibe [periplasm]

491. formaldehyde diffusion extracellular to periplasm (FALDtex)
   formaldehyde [extracellular space] <=> formaldehyde [periplasm]

492. Free Diffusion, periplasmatic (r1421pp)
   formaldehyde [periplasm] <=> formaldehyde [cytosol]

493. 5-Fluorocytosine diffusion extracellular to periplasm (FCSNtex)
   5-Fluorocytosine [extracellular space] <=> 5-Fluorocytosine [periplasm]

494. 5-fluorocytosine transport via Faciliated Diffusion, periplasmatic (FCSNtpp)
   5-Fluorocytosine [periplasm] <=> 5-Fluorocytosine [cytosol]

495. Fe2+ diffusion extracellular to periplasm (FE2tex)
   Fe2+ [extracellular space] <=> Fe2+ [periplasm]

496. iron (II) transport via ABC system, periplasmatic (FE2abcpp)
   ATP [cytosol] + Fe2+ [periplasm] + H2O [cytosol] => ADP [cytosol] + Fe2+ [cytosol] + H+ [cytosol] + phosphate [cytosol]

497. Fe3+ diffusion extracellular to periplasm (FE3tex)
   Fe3+ [extracellular space] <=> Fe3+ [periplasm]

498. iron (III) transport via ABC system, periplasmatic (FE3abcpp), EC 3.6.3.30
   ATP [cytosol] + Fe3+ [periplasm] + H2O [cytosol] => ADP [cytosol] + Fe3+ [cytosol] + H+ [cytosol] + phosphate [cytosol]

499. iron III transport, periplasmatic (FE3t4pp)
   Fe3+ [periplasm] => Fe3+ [cytosol]

500. Ferrichrome diffusion extracellular to periplasm (FECRMtex)
   Ferrichrome [extracellular space] <=> Ferrichrome [periplasm]

501. Ferrichrome transport via ABC module, periplasmatic (FECRMabcpp), EC 3.6.3.34
   ATP [cytosol] + Ferrichrome [periplasm] + H2O [cytosol] => ADP [cytosol] + Ferrichrome [cytosol] + H+ [cytosol] + phosphate [cytosol]

502. Folate secretion, periplasmatic (FOLtepp)
   Folate [cytosol] => Folate [periplasm]

503. Folate diffusion extracellular to periplasm (FOLtex)
   Folate [extracellular space] <=> Folate [periplasm]

504. Formate diffusion extracellular to periplasm (FORtex)
   Formate [extracellular space] <=> Formate [periplasm]

505. formate transport in via proton symport, periplasmatic (FORt2rpp)
   Formate [periplasm] + H+ [periplasm] <=> Formate [cytosol] + H+ [cytosol]

506. D-Fructuronate diffusion extracellular to periplasm (FRUURtex)
   D-Fructuronate [extracellular space] <=> D-Fructuronate [periplasm]

507. D-fructuronate transport via proton symport, reversible, periplasmatic (FRUURt2rpp)
   D-Fructuronate [periplasm] + H+ [periplasm] <=> D-Fructuronate [cytosol] + H+ [cytosol]

508. D-Fructose diffusion extracellular to periplasm (FRUtex)
   D-Fructose [extracellular space] <=> D-Fructose [periplasm]

509. D-fructose transport via PEP:Pyr PTS, periplasmatic (FRUptspp)
   D-Fructose [periplasm] + Phosphoenolpyruvate [cytosol] => D-Fructose 1-phosphate [cytosol] + Pyruvate [cytosol]

510. L-Fucose 1-phosphate diffusion extracellular to periplasm (FUC1P_Ltex)
   L-Fucose 1-phosphate [extracellular space] <=> L-Fucose 1-phosphate [periplasm]

511. Fucose 1-phosphate transport via phosphate antiport, periplasmatic (F1PPtpp)
   L-Fucose 1-phosphate [periplasm] + 2 phosphate [cytosol] <=> L-Fucose 1-phosphate [cytosol] + 2 phosphate [periplasm]

512. Fumarate diffusion extracellular to periplasm (FUMtex)
   Fumarate [extracellular space] <=> Fumarate [periplasm]

513. Fumarate transport via proton symport (2 H), periplasmatic (FUMt2_2pp)
   Fumarate [periplasm] + 2 H+ [periplasm] => Fumarate [cytosol] + 2 H+ [cytosol]

514. Fumarate transport via diffusion, periplasmatic (FUMtpp)
   Fumarate [cytosol] <=> Fumarate [periplasm]

515. fumarate irreversible transport via symport, periplasmatic (FUMt2pp)
   Fumarate [periplasm] + H+ [periplasm] => Fumarate [cytosol] + H+ [cytosol]

516. fluvstatin-glucuronide diffusion extracellular to periplasm (FVSGLUCtex)
   fluvstatin-glucuronide [extracellular space] <=> fluvstatin-glucuronide [periplasm]

517. Glucuronate transport in via proton symport fluvstatin-glucuronide, periplasmatic (FVSGLUCt2pp)
   fluvstatin-glucuronide [periplasm] + H+ [periplasm] => fluvstatin-glucuronide [cytosol] + H+ [cytosol]

518. des-isopropyl-dihydro-fluvastatin-tetranor-glucuronide diffusion extracellular to periplasm (FVSTETGLUtex)
   des-isopropyl-dihydro-fluvastatin-tetranor-glucuronide [extracellular space] <=> des-isopropyl-dihydro-fluvastatin-tetranor-glucuronide [periplasm]

519. Glucuronate transport in via proton symport des-isopropyl-dihydro-fluvastatin-tetranor-glucuronide, periplasmatic (FVSTETGLUt2pp)
   des-isopropyl-dihydro-fluvastatin-tetranor-glucuronide [periplasm] + H+ [periplasm] => des-isopropyl-dihydro-fluvastatin-tetranor-glucuronide [cytosol] + H+ [cytosol]

520. beta-glucuronidase reaction product export des-isopropyl-dihydro-fluvastatin-tetranor, periplasmatic (FVSTETtepp)
   des-isopropyl-dihydro-fluvastatin-tetranor [cytosol] => des-isopropyl-dihydro-fluvastatin-tetranor [periplasm]

521. des-isopropyl-dihydro-fluvastatin-tetranor diffusion extracellular to periplasm (FVSTETtex)
   des-isopropyl-dihydro-fluvastatin-tetranor [extracellular space] <=> des-isopropyl-dihydro-fluvastatin-tetranor [periplasm]

522. beta-glucuronidase reaction product export fluvastatin, periplasmatic (FVStepp)
   fluvastatin [cytosol] => fluvastatin [periplasm]

523. fluvastatin diffusion extracellular to periplasm (FVStex)
   fluvastatin [extracellular space] <=> fluvastatin [periplasm]

524. D-Glucose 6-phosphate diffusion extracellular to periplasm (G6Ptex)
   D-Glucose 6-phosphate [extracellular space] <=> D-Glucose 6-phosphate [periplasm]

525. Glucose-6-phosphate transport via phosphate antiport, periplasmatic (G6Pt6_2pp)
   D-Glucose 6-phosphate [periplasm] + 2 phosphate [cytosol] => D-Glucose 6-phosphate [cytosol] + 2 phosphate [periplasm]

526. D-Galactonate diffusion extracellular to periplasm (GALCTN_Dtex)
   D-Galactonate [extracellular space] <=> D-Galactonate [periplasm]

527. D-galactonate transport via proton symport, reversible, periplasmatic (GALCTNt2rpp)
   D-Galactonate [periplasm] + H+ [periplasm] <=> D-Galactonate [cytosol] + H+ [cytosol]

528. D-Galactarate diffusion extracellular to periplasm (GALCT_Dtex)
   D-Galactarate [extracellular space] <=> D-Galactarate [periplasm]

529. galactarate transport in via proton symport, periplasmatic (GALACtpp)
   D-Galactarate [periplasm] + H+ [periplasm] <=> D-Galactarate [cytosol] + H+ [cytosol]

530. galactitol diffusion extracellular to periplasm (GALTtex)
   galactitol [extracellular space] <=> galactitol [periplasm]

531. Galactitol transport via PEP:Pyr PTS, periplasmatic (GALTptspp)
   galactitol [periplasm] + Phosphoenolpyruvate [cytosol] => Galactitol 1-phosphate [cytosol] + Pyruvate [cytosol]

532. galacturonate transport in via proton symport, periplasmatic (GALURt2rpp)
   D-Galacturonate [cytosol] + H+ [cytosol] <=> D-Galacturonate [periplasm] + H+ [periplasm]

533. D-Galacturonate diffusion extracellular to periplasm (GALURtex)
   D-Galacturonate [extracellular space] <=> D-Galacturonate [periplasm]

534. D-Galactose diffusion extracellular to periplasm (GALtex)
   D-Galactose [extracellular space] <=> D-Galactose [periplasm]

535. D-galactose transport via ABC system, periplasmatic (GALabcpp), EC 3.6.3.17
   ATP [cytosol] + D-Galactose [periplasm] + H2O [cytosol] => ADP [cytosol] + D-Galactose [cytosol] + H+ [cytosol] + phosphate [cytosol]

536. Galactose Transport (Uniport), periplasmatic (GALt1rpp)
   D-Galactose [periplasm] <=> D-Galactose [cytosol]

537. D-Galactose Transport via Proton Symport, periplasmatic (GALt2_2ipp)
   D-Galactose [periplasm] + 2 H+ [periplasm] => D-Galactose [cytosol] + 2 H+ [cytosol]

538. D-Glucosamine diffusion extracellular to periplasm (GAMtex)
   D-Glucosamine [extracellular space] <=> D-Glucosamine [periplasm]

539. D-glucosamine transport via PEP:Pyr PTS, periplasmatic (GAMptspp)
   D-Glucosamine [periplasm] + Phosphoenolpyruvate [cytosol] => D-Glucosamine 6-phosphate [cytosol] + Pyruvate [cytosol]

540. gamma-butyrobetaine transport, periplasmatic (GBBTNtpp)
   gamma-butyrobetaine [cytosol] => gamma-butyrobetaine [periplasm]

541. Glycocholate diffusion extracellular to periplasm (GCHOLAtex)
   glycocholate [extracellular space] <=> glycocholate [periplasm]

542. glucuronide-conjugate of 3-methoxy-acetaminophen diffusion extracellular to periplasm (GLC3MEACPtex)
   glucuronide-conjugate of 3-methoxy-acetaminophen [extracellular space] <=> glucuronide-conjugate of 3-methoxy-acetaminophen [periplasm]

543. Glucuronate transport in via proton symport glucuronide-conjugate of 3-methoxy-acetaminophen, periplasmatic (GLC3MEACPt2pp)
   glucuronide-conjugate of 3-methoxy-acetaminophen [periplasm] + H+ [periplasm] => glucuronide-conjugate of 3-methoxy-acetaminophen [cytosol] + H+ [cytosol]

544. D-gluconate diffusion extracellular to periplasm (GLCNtex)
   D-gluconate [extracellular space] <=> D-gluconate [periplasm]

545. D-gluconate transport via proton symport, reversible, periplasmatic (GLCNt2rpp)
   D-gluconate [periplasm] + H+ [periplasm] <=> D-gluconate [cytosol] + H+ [cytosol]

546. D-glucarate(2-) diffusion extracellular to periplasm (GLCRtex)
   D-glucarate(2-) [extracellular space] <=> D-glucarate(2-) [periplasm]

547. glucarate transport in via proton symport, periplasmatic (GLCRt2pp)
   D-glucarate(2-) [periplasm] + H+ [periplasm] <=> D-glucarate(2-) [cytosol] + H+ [cytosol]

548. D-glucuronate diffusion extracellular to periplasm (GLCURtex)
   D-glucuronate [extracellular space] <=> D-glucuronate [periplasm]

549. glucuronate transport in via proton symport, periplasmatic (GLCURt2rpp)
   D-glucuronate [periplasm] + H+ [periplasm] <=> D-glucuronate [cytosol] + H+ [cytosol]

550. D-glucose diffusion extracellular to periplasm (GLC_Dtex)
   D-glucose [extracellular space] <=> D-glucose [periplasm]

551. D-glucose transport via ABC system, periplasmatic (GLCabcpp), EC 3.6.3.17
   ATP [cytosol] + D-glucose [periplasm] + H2O [cytosol] => ADP [cytosol] + D-glucose [cytosol] + H+ [cytosol] + phosphate [cytosol]

552. D-glucose transport via PEP:Pyr PTS, periplasmatic (GLCptspp)
   D-glucose [periplasm] + Phosphoenolpyruvate [cytosol] => D-Glucose 6-phosphate [cytosol] + Pyruvate [cytosol]

553. L-glutamine diffusion extracellular to periplasm (GLN_Ltex)
   L-glutamine [extracellular space] <=> L-glutamine [periplasm]

554. L-glutamine transport via ABC system, periplasmatic (GLNabcpp), EC 3.6.3.21
   ATP [cytosol] + L-glutamine [periplasm] + H2O [cytosol] => ADP [cytosol] + L-glutamine [cytosol] + H+ [cytosol] + phosphate [cytosol]

555. L-glutamine reversible transport via proton symport, periplasmatic (GLNt2rpp)
   L-glutamine [periplasm] + H+ [periplasm] <=> L-glutamine [cytosol] + H+ [cytosol]

556. Galantamine Glucuronide diffusion extracellular to periplasm (GLTMN_GLCtex)
   Galantamine Glucuronide [extracellular space] <=> Galantamine Glucuronide [periplasm]

557. Glucuronate transport in via proton symport Galantamine Glucuronide, periplasmatic (GLTMN_GLCt2pp)
   Galantamine Glucuronide [periplasm] + H+ [periplasm] => Galantamine Glucuronide [cytosol] + H+ [cytosol]

558. beta-glucuronidase reaction product export Galantamine, periplasmatic (GLTMNtepp)
   Galantamine [cytosol] => Galantamine [periplasm]

559. Galantamine diffusion extracellular to periplasm (GLTMNtex)
   Galantamine [extracellular space] <=> Galantamine [periplasm]

560. L-glutamate diffusion extracellular to periplasm (GLU_Ltex)
   L-glutamate [extracellular space] <=> L-glutamate [periplasm]

561. L-glutamate transport via ABC system, periplasmatic (GLUabcpp), EC 3.6.3.21
   ATP [cytosol] + L-glutamate [periplasm] + H2O [cytosol] => ADP [cytosol] + L-glutamate [cytosol] + H+ [cytosol] + phosphate [cytosol]

562. L-glutamate transport in via proton symport, periplasmatic (GLUt2pp)
   L-glutamate [periplasm] + H+ [periplasm] => L-glutamate [cytosol] + H+ [cytosol]

563. Major Facilitator (Mfs) Tcdb:2.A.18.6.3, periplasmatic (r1144pp)
   L-glutamate [periplasm] + Sodium [periplasm] => L-glutamate [cytosol] + Sodium [cytosol]

564. Glycyl-L-asparagine diffusion extracellular to periplasm (GLYASNtex)
   Glycyl-L-asparagine [extracellular space] <=> Glycyl-L-asparagine [periplasm]

565. Glycyl-L-asparagine transport via ABC system, periplasmatic (GLYASNabcpp)
   ATP [cytosol] + Glycyl-L-asparagine [periplasm] + H2O [cytosol] => ADP [cytosol] + Glycyl-L-asparagine [cytosol] + H+ [cytosol] + phosphate [cytosol]

566. Glycyl-L-aspartate diffusion extracellular to periplasm (GLYASPtex)
   Glycyl-L-aspartate [extracellular space] <=> Glycyl-L-aspartate [periplasm]

567. Glycyl-L-aspartate transport via ABC system, periplasmatic (GLYASPabcpp)
   ATP [cytosol] + Glycyl-L-aspartate [periplasm] + H2O [cytosol] => ADP [cytosol] + Glycyl-L-aspartate [cytosol] + H+ [cytosol] + phosphate [cytosol]

568. glycine betaine diffusion extracellular to periplasm (GLYBtex)
   glycine betaine [extracellular space] <=> glycine betaine [periplasm]

569. Glycine betaine transport via ABC system, periplasmatic (GLYBabcpp)
   ATP [cytosol] + glycine betaine [periplasm] + H2O [cytosol] => ADP [cytosol] + glycine betaine [cytosol] + H+ [cytosol] + phosphate [cytosol]